Cardiolipin Biosynthesis CL(i-15:0/i-15:0/17:0/i-18:0) (PW599560)

Organism: Bos taurus
Category: Metabolic
Propagated by homology from PW450811

Reactions among these elements:
1. Dihydroxyacetone phosphate + NADH => Glycerol 3-phosphate + NAD; catalysed by Glycerol-3-phosphate dehydrogenase [NAD(+)], cytoplasmic (GPD1)
2. Isopentadecanoyl-CoA + Glycerol 3-phosphate => Coenzyme A + LysoPA(i-15:0/0:0); catalysed by Glycerol-3-phosphate acyltransferase

Proteins:
Glycerol-3-phosphate dehydrogenase [NAD(+)], cytoplasmic (GPD1, Q5EA88); Glycerol-3-phosphate dehydrogenase [NAD(+)], cytoplasmic (GPD1, Q2HJE6); Phosphatidate cytidylyltransferase 2 (CDS2, A0JNC1); CDP-diacylglycerol--glycerol-3-phosphate 3-phosphatidyltransferase, mitochondrial (PGS1, Q2KJ28); Glycerol-3-phosphate acyltransferase; 1-Acyl-sn-glycerol-3-phosphate acyltransferase epsilon; Phosphatidylglycerophosphatase and protein-tyrosine phosphatase 1; Cardiolipin synthase

Genes in the diagram:
GPAM, AGPAT4, PTPMT1, CRLS1

Metabolites:
CDP-DG(i-15:0/i-15:0); Coenzyme A; Cytidine monophosphate; Cytidine triphosphate; Dihydroxyacetone phosphate; Glycerol 3-phosphate; Hydrogen Ion; Isopentadecanoyl-CoA; LysoPA(i-15:0/0:0); NAD; NADH; PA(i-15:0/i-15:0); PG(16:0/16:0); Phosphate; Pyrophosphate; Water

Description:
Cardiolipin (CL) is an important component of the inner mitochondrial membrane where it constitutes about 20% of the total lipid composition. It is essential for the optimal function of numerous enzymes that are involved in mitochondrial energy metabolism (Wikipedia). Cardiolipin biosynthesis occurs mainly in the mitochondria, but there also exists an alternative synthesis route for CDP-diacylglycerol that takes place in the endoplasmic reticulum. This second route may supplement this pathway. All membrane-localized enzymes are coloured dark green in the image. First, dihydroxyacetone phosphate (or glycerone phosphate) from glycolysis is used by the cytosolic enzyme glycerol-3-phosphate dehydrogenase [NAD(+)] to synthesize sn-glycerol 3-phosphate. Second, the mitochondrial outer membrane enzyme glycerol-3-phosphate acyltransferase esterifies an acyl-group to the sn-1 position of sn-glycerol 3-phosphate to form 1-acyl-sn-glycerol 3-phosphate (lysophosphatidic acid or LPA). Third, the enzyme 1-acyl-sn-glycerol-3-phosphate acyltransferase converts LPA into phosphatidic acid (PA or 1,2-diacyl-sn-glycerol 3-phosphate) by esterifying an acyl-group to the sn-2 position of the glycerol backbone. PA is then transferred to the inner mitochondrial membrane to continue cardiolipin synthesis. Fourth, magnesium-dependent phosphatidate cytidylyltransferase catalyzes the conversion of PA into CDP-diacylglycerol. Fifth, CDP-diacylglycerol--glycerol-3-phosphate 3-phosphatidyltransferase synthesizes phosphatidylglycerophosphate (PGP). Sixth, phosphatidylglycerophosphatase and protein-tyrosine phosphatase dephosphorylates PGP to form phosphatidylglycerol (PG). Last, cardiolipin synthase catalyzes the synthesis of cardiolipin by transferring a phosphatidyl group from a second CDP-diacylglycerol to PG. It requires a divalent metal cation cofactor.